Drug metabolism in Streptococcus pneumoniae 2070035
Subsystem of AGORA2 Streptococcus pneumoniae 2070035, a genome-scale metabolic model of Streptococcus pneumoniae 2070035, version 2.01. It holds 5 reactions and 4 genes.

1. Chloramphenicol Microbiota nitroreduction
   Chloramphenicol + H+ + NADPH ⇌ H2O + NADP+ + Nitrosochloramphenicol  (cytosol)
   Genes: 914131.3.610.peg

2. Clonazepam Microbiota nitroreduction
   Clonazepam + 3 H+ + 3 NADPH ⇌ 7-Aminoclonazepam + 2 H2O + 3 NADP+  (cytosol)
   Genes: 914131.3.610.peg

3. Cytidine Deaminase (Gemcitabine)
   Gemcitabine + H2O + H+ → 2,2-Difluorodeoxyuridine + Ammonium  (cytosol)
   Genes: 914131.3.818.peg or 914131.3.978.peg

4. B-Galactosidase (Lactulose), Extracellular
   H2O + Lactulose → D-Fructose + D-Galactose  (extracellular space)
   Genes: 914131.3.635_8.peg

5. Nitrazepam Microbiota nitroreduction
   3 H+ + 3 NADPH + Nitrazepam, Benzalin, Neozepam ⇌ 7-Amino Nitrozepam + 2 H2O + 3 NADP+  (cytosol)
   Genes: 914131.3.610.peg